2702.465 (emmamglass/bacterialvaginosis_interactions): Lysine biosynthesis
Organism: Gardnerella vaginalis
4 reactions and 5 genes.
The model file names no subsystems; reactions are grouped by the subsystem or pathway that their identifiers have in BiGG, VMH, KEGG or MetaCyc, so a group may be only a fragment of its pathway.
Gene identifiers with a prefix, such as tum:CBW65_11470, appear to be sequence matches in KEGG and can belong to other species.

1. Acetyl-L,L-diaminopimelate aminotransferase, EC 2.6.1.-
   2-Oxoglutarate + N-acetyl-LL-2,6-diaminopimelate <-> L-2-Acetamido-6-oxopimelate + L-Glutamate  (cytosol)
   Genes: tum:CBW65_11470

2. N-Succinyl-LL-2,6-diaminoheptanedioate amidohydrolase, EC 3.5.1.18
   N-Succinyl-L-2,6-diaminopimelate + H2O <-> Succinate + LL-2,6-Diaminopimelate  (cytosol)
   Genes: sgo:SGO_0459

3. Udp-N-Acetylmuramoyl-L-Alanyl-D-Glutamate:(L)-Meso-2,6-Diaminoheptanedioate Gamma-Ligase (Adp-Forming), EC 6.3.2.13
   meso-2,6-Diaminopimelate + UDP-N-acetylmuramoyl-L-alanyl-D-glutamate + ATP -> UDP-N-acetylmuramoyl-L-alanyl-D-gamma-glutamyl-meso-2-6-diaminopimelate + ADP + Phosphate + H+  (cytosol)
   Genes: blo:BL1356 or bbrn:B2258_1215

4. UDP-N-acetylmuramoyl-L-alanyl-D-glutamyl-meso-2,6-diaminopimeloyl-D-alanyl-D-alanine synthetase, EC 6.3.2.10, 6.3.2.15
   Ala-Ala + UDP-N-acetylmuramoyl-L-alanyl-D-gamma-glutamyl-meso-2-6-diaminopimelate + ATP <-> Phosphate + UDP-N-acetylmuramoyl-L-alanyl-D-glutamyl-6-carboxy-L-lysyl-D-alanyl- D-alanine + ADP + H+  (cytosol)
   Genes: slac:SKTS_14590